AGORA 1.03 Pseudomonas putida F1: Benzoate degradation
Organism: Pseudomonas putida F1
10 reactions and 15 genes.

1. 2-Oxo-2,5-dihydrofuran-5-acetate delta3-delat2-isomerase (25K5O2AI)
   Muconolactone <=> 5-Oxo-4,5-dihydrofuran-2-acetate  (cytosol)
   Genes: g.1033.peg.1973

2. 3-oxoadipate enol-lactone hydrolase (OXOAEL), EC 3.1.1.24
   5-Oxo-4,5-dihydrofuran-2-acetate + Water => 3-Oxoadipate + proton  (cytosol)
   Genes: g.1033.peg.467 or g.1033.peg.3374 or g.1033.peg.1064

3. protocatechuate 3,4-dioxygenase (34DCCBR)
   Protocatechuate + O2 <=> 3-Carboxy-cis,cis-muconate + 2 proton  (cytosol)
   Genes: g.1033.peg.3167 or g.1033.peg.3049

4. 2-Carboxy-2,5-dihydro-5-oxofuran-2-acetate lyase (decyclizing) (PCAB)
   2-Carboxy-2,5-dihydro-5-oxofuran-2-acetate <=> 3-Carboxy-cis,cis-muconate + proton  (cytosol)
   Genes: g.1033.peg.3952

5. benzoate 1,2-dioxygenase (BZ12DOX), EC 1.14.12.10
   benzoate + proton + Nicotinamide adenine dinucleotide - reduced + O2 => cis-1,2-dihydroxycyclohexa-3,5-diene-1-carboxylate + Nicotinamide adenine dinucleotide  (cytosol)
   Genes: g.1033.peg.1252 or g.1033.peg.1062

6. 1,2-dihydrodihydroxybenzoate dehydrogenase (BZDIOLDH), EC 1.3.1.25
   cis-1,2-dihydroxycyclohexa-3,5-diene-1-carboxylate + Nicotinamide adenine dinucleotide => Catechol + carbon dioxide + proton + Nicotinamide adenine dinucleotide - reduced  (cytosol)
   Genes: g.1033.peg.1871

7. catechol 1,2-dioxygenase (CATDOX), EC 1.13.11.1
   Catechol + O2 => cis,cis-Muconate + proton  (cytosol)
   Genes: (g.1033.peg.1883 or g.1033.peg.1110) or (g.1033.peg.1883 or g.1033.peg.1110)

8. muconate cycloisomerase (MUCCYCI), EC 5.5.1.1
   cis,cis-Muconate + proton <=> mucolactone  (cytosol)
   Genes: g.1033.peg.1927

9. Benzoate 1,2-dioxygenase, NADP (BZ12DOXy)
   benzoate + proton + Nicotinamide adenine dinucleotide phosphate - reduced + O2 => cis-1,2-dihydroxycyclohexa-3,5-diene-1-carboxylate + Nicotinamide adenine dinucleotide phosphate  (cytosol)
   Genes: g.1033.peg.1252 or g.1033.peg.1062

10. 4-carboxymuconolactone decarboxylase (CMLDC), EC 4.1.1.44
   2-Carboxy-2,5-dihydro-5-oxofuran-2-acetate + proton => 5-Oxo-4,5-dihydrofuran-2-acetate + carbon dioxide  (cytosol)
   Genes: g.1033.peg.3213 or g.1033.peg.1629